CMP-N-acetylneuraminate biosynthesis I (eukaryotes) in an organism or community that the file does not name
Subsystem of Mergem of  translated to metanetx (mergem v1.1.0) (natJimenez/eukaryo_methods), a genome-scale metabolic model of an organism or community that the file does not name. It holds 5 reactions and 6 genes.

1. N-acylmannosamine kinase
   N-acetyl-D-mannosamine + ATP -> H+ + N-acetyl-D-mannosamine 6-phosphate + ADP  (cytosol)
   Genes: gp_EGW__ZERO____NINE____NINE____THREE____THREE______FOUR____SIX______ONE__ or gp_EGW__ONE____ONE____ONE____FOUR____THREE______FOUR____SIX______ONE__

2. N-acetylneuraminate 9-phosphate synthase
   phosphoenolpyruvate + N-acetyl-D-mannosamine 6-phosphate + H2O -> N-acetyl-β-neuraminate 9-phosphate + phosphate  (cytosol)
   Genes: gp_EGW__ZERO____SEVEN____NINE____TWO____NINE______FOUR____SIX______ONE__

3. N-acetylneuraminate-9-phosphate phosphatase
   N-acetyl-β-neuraminate 9-phosphate + H2O -> phosphate + N-acetyl-β-neuraminate  (cytosol)
   Genes: gp_EGW__ZERO____SIX____EIGHT____SIX____SIX______FOUR____SIX______ONE__

4. N-acylneuraminate cytidylyltransferase
   N-acetyl-β-neuraminate + CTP -> CMP-N-acetyl-β-neuraminate + diphosphate  (cytosol)
   Genes: gp_EGW__ZERO____NINE____THREE____FIVE____ZERO______FOUR____SIX______ONE__ or gp_EGW__ZERO____SEVEN____NINE____TWO____NINE______FOUR____SIX______ONE__ or gp_EGW__ZERO____ZERO____FIVE____SIX____FOUR______FOUR____SIX______ONE__

5. UDP-N-acetylglucosamine 2-epimerase
   UDP-N-acetyl-α-D-glucosamine + H2O -> N-acetyl-α-D-mannosamine + UDP + H+  (cytosol)
   Genes: gp_EGW__ZERO____NINE____NINE____THREE____THREE______FOUR____SIX______ONE__